# Pentose phosphate pathway - Caldicellulosiruptor acetigenus I77R1B
KEGG pathway cki00030
Organism: Caldicellulosiruptor acetigenus I77R1B (Prokaryotes > Bacteria > other Bacillota > Caldicellulosiruptor)
Projected from a reference pathway through KEGG orthologs, so not all of it need apply to this organism.
Class: Metabolism > Carbohydrate metabolism

Pentose phosphate pathway, non-oxidative phase, fructose-6P => ribose-5P (module M00007, complete in this genome)
Step 1: D-Fructose 6-phosphate + D-Glyceraldehyde 3-phosphate <=> D-Erythrose 4-phosphate + D-Xylulose 5-phosphate (R01067, EC 2.2.1.1). Catalysed by transketolase: Calkr_0504, Calkr_0505, Calkr_2357.
Step 2: D-Erythrose 4-phosphate + D-Fructose 6-phosphate <=> Sedoheptulose 7-phosphate + D-Glyceraldehyde 3-phosphate. Sedoheptulose 7-phosphate + D-Glyceraldehyde 3-phosphate <=> D-Erythrose 4-phosphate + D-Fructose 6-phosphate (R08575, EC 2.2.1.2). Catalysed by transaldolase: Calkr_1474.
Step 3: Sedoheptulose 7-phosphate + D-Glyceraldehyde 3-phosphate <=> D-Ribose 5-phosphate + D-Xylulose 5-phosphate (R01641, EC 2.2.1.1). Catalysed by transketolase: Calkr_0504, Calkr_0505, Calkr_2357.
Step 4: D-Xylulose 5-phosphate <=> D-Ribulose 5-phosphate. D-Ribulose 5-phosphate <=> D-Xylulose 5-phosphate (R01529, EC 5.1.3.1). Catalysed by ribulose-phosphate 3-epimerase: Calkr_1036.
Step 5: D-Ribulose 5-phosphate <=> D-Ribose 5-phosphate. D-Ribose 5-phosphate <=> D-Ribulose 5-phosphate (R01056, EC 5.3.1.6). Catalysed by ribose 5-phosphate isomerase B: Calkr_0590.

Pentose phosphate pathway (Pentose phosphate cycle) (module M00004, partly present)
Step 1: beta-D-Glucose 6-phosphate => D-Glucono-1,5-lactone 6-phosphate. Reaction R02736 or R10907. No gene is listed for this step.
Step 2: D-Glucono-1,5-lactone 6-phosphate => 6-Phospho-D-gluconate. Reaction R02035. No gene is listed for this step.
Step 3: 6-Phospho-D-gluconate => D-Ribulose 5-phosphate. Reaction R01528 or R10221. No gene is listed for this step.
Step 4: D-Ribulose 5-phosphate <=> D-Xylulose 5-phosphate. Reaction R01529 (Calkr_1036), as in step 4 of module M00007.
Step 5: From the product of step 3: D-Ribulose 5-phosphate <=> D-Ribose 5-phosphate. Reaction R01056 (Calkr_0590), as in step 5 of module M00007.
Step 6: D-Ribose 5-phosphate + D-Xylulose 5-phosphate <=> Sedoheptulose 7-phosphate + D-Glyceraldehyde 3-phosphate. Reaction R01641 (Calkr_0504, Calkr_0505, Calkr_2357), as in step 3 of module M00007.
Step 7: Sedoheptulose 7-phosphate + D-Glyceraldehyde 3-phosphate <=> D-Erythrose 4-phosphate + D-Fructose 6-phosphate. Reaction R08575 (Calkr_1474), as in step 2 of module M00007.
Step 8: D-Erythrose 4-phosphate + D-Xylulose 5-phosphate <=> D-Fructose 6-phosphate + D-Glyceraldehyde 3-phosphate. Reaction R01067 (Calkr_0504, Calkr_0505, Calkr_2357), as in step 1 of module M00007.
Step 9: D-Fructose 6-phosphate <=> alpha-D-Glucose 6-phosphate. alpha-D-Glucose 6-phosphate <=> D-Fructose 6-phosphate (R13199, EC 5.3.1.9). Catalysed by glucose/mannose-6-phosphate isomerase: Calkr_0573.
Step 10: alpha-D-Glucose 6-phosphate <=> beta-D-Glucose 6-phosphate (R02739, EC 5.3.1.9). Catalysed by glucose/mannose-6-phosphate isomerase: Calkr_0573.

Formaldehyde assimilation, ribulose monophosphate pathway (module M00345, partly present)
Step 1: D-Ribulose 5-phosphate + Formaldehyde <=> D-arabino-Hex-3-ulose 6-phosphate. Reaction R05338. No gene is listed for this step.
Step 2: D-arabino-Hex-3-ulose 6-phosphate <=> D-Fructose 6-phosphate. Reaction R05339. No gene is listed for this step.
Step 3: D-Fructose 6-phosphate => D-Fructose 1,6-bisphosphate. ATP + D-Fructose 6-phosphate <=> ADP + D-Fructose 1,6-bisphosphate (R00756, EC 2.7.1.11). Catalysed by 6-phosphofructokinase 1: Calkr_1246; ATP-dependent phosphofructokinase / diphosphate-dependent phosphofructokinase: Calkr_0849.
Step 4: D-Fructose 1,6-bisphosphate <=> D-Glyceraldehyde 3-phosphate. D-Fructose 1,6-bisphosphate <=> Glycerone phosphate + D-Glyceraldehyde 3-phosphate (R01068, EC 4.1.2.13). Catalysed by fructose-bisphosphate aldolase, class II: Calkr_0575, Calkr_1985.

Further reactions
2-Dehydro-3-deoxy-6-phospho-D-gluconate <=> D-Glyceraldehyde 3-phosphate + Pyruvate (R05605, EC 4.1.2.14). Catalysed by 2-dehydro-3-deoxyphosphogluconate aldolase / (4S)-4-hydroxy-2-oxoglutarate aldolase: Calkr_1981.
D-Ribose 5-phosphate <=> 5-Phospho-alpha-D-ribose 1-diphosphate. ATP + D-Ribose 5-phosphate <=> AMP + 5-Phospho-alpha-D-ribose 1-diphosphate (R01049, EC 2.7.6.1). Catalysed by ribose-phosphate pyrophosphokinase: Calkr_0594.
D-Glyceraldehyde => D-Glycerate. D-Glyceraldehyde + H2O + Oxidized ferredoxin <=> D-Glycerate + H+ + Reduced ferredoxin (R08571, EC 1.2.7.5). Catalysed by aldehyde:ferredoxin oxidoreductase: Calkr_1890.
2-Dehydro-3-deoxy-D-gluconate => 2-Dehydro-3-deoxy-6-phospho-D-gluconate. ATP + 2-Dehydro-3-deoxy-D-gluconate <=> ADP + 2-Dehydro-3-deoxy-6-phospho-D-gluconate (R01541, EC 2.7.1.45). Catalysed by 2-dehydro-3-deoxygluconokinase: Calkr_1980.
D-Fructose 6-phosphate <=> D-Fructose 1,6-bisphosphate. Diphosphate + D-Fructose 6-phosphate <=> Orthophosphate + D-Fructose 1,6-bisphosphate (R00764, EC 2.7.1.90). Catalysed by ATP-dependent phosphofructokinase / diphosphate-dependent phosphofructokinase: Calkr_0849.
alpha-D-Glucose 6-phosphate <=> beta-D-Fructose 6-phosphate (R02740, EC 5.3.1.9). Catalysed by glucose/mannose-6-phosphate isomerase: Calkr_0573.
alpha-D-Ribose 1-phosphate <=> D-Ribose 5-phosphate (R01057, EC 5.4.2.7). Catalysed by phosphopentomutase: Calkr_0899.
2-Deoxy-D-ribose 1-phosphate <=> 2-Deoxy-D-ribose 5-phosphate (R02749, EC 5.4.2.7). Catalysed by phosphopentomutase: Calkr_0899.
2-Deoxy-D-ribose 5-phosphate <=> D-Glyceraldehyde 3-phosphate. 2-Deoxy-D-ribose 5-phosphate <=> D-Glyceraldehyde 3-phosphate + Acetaldehyde (R01066, EC 4.1.2.4). Catalysed by deoxyribose-phosphate aldolase: Calkr_0898.

Modules complete in this genome
Glucuronate degradation, glucuronate => pyruvate + glyceraldehyde-3P (M00061)
PRPP biosynthesis, ribose-5P => PRPP (M00005)
Pentose phosphate pathway, non-oxidative phase, fructose-6P => ribose-5P (M00007)
